L-isoleucine biosynthesis III in an organism or community that the file does not name
Subsystem of GCA_900637515.1 (dienerlab/2026_strain_course), a genome-scale metabolic model of an organism or community that the file does not name. It holds 22 reactions and 9 genes.

reaction | equation | compartment | EC | gene rule | PMID
methyloxaloacetate carboxy-lyase (2-oxobutanoate-forming) | H+ + Methyloxaloacetate => CO2 + 2-Oxobutyrate | cytosol | 4.1.1.112 | LR134375_1_1150 or LR134375_1_366 or LR134375_1_607 | -
(S)-2-Aceto-2-hydroxybutanoate pyruvate-lyase (carboxylating) | 2-Hydroxyethyl-ThPP + 2-Oxobutyrate <=> TPP + 2-Aceto-2-hydroxybutanoate | cytosol | 2.2.1.6 | LR134375_1_1487 or LR134375_1_481 or LR134375_1_953 | -
pyruvate:thiamin diphosphate acetaldehydetransferase (decarboxylating) | H+ + Pyruvate + TPP => CO2 + 2-Hydroxyethyl-ThPP | cytosol | 2.2.1.6 | LR134375_1_1487 or LR134375_1_481 or LR134375_1_953 | -
2-Acetolactate pyruvate-lyase (carboxylating) | ALCTT + TPP <=> Pyruvate + 2-Hydroxyethyl-ThPP | cytosol | 2.2.1.6 | LR134375_1_1487 or LR134375_1_481 or LR134375_1_953 | -
pyruvate:pyruvate acetaldehydetransferase (decarboxylating) | H+ + 2 Pyruvate => CO2 + ALCTT | cytosol | 2.2.1.6 | LR134375_1_1487 or LR134375_1_481 or LR134375_1_953 | -
2,3-Dihydroxy-3-methylbutanoate:NADP+ oxidoreductase (isomerizing) | H+ + ALCTT + NADPH => NADP + 2,3-Dihydroxy-isovalerate | cytosol | 1.1.1.86 | LR134375_1_1484 | -
2,3-Dihydroxy-3-methylbutanoate hydro-lyase | 2,3-Dihydroxy-isovalerate => H2O + 3-Methyl-2-oxobutanoate | cytosol | 4.2.1.9 | LR134375_1_1489 | -
L-Valine:2-oxoglutarate aminotransferase | 2-Oxoglutarate + L-Valine <=> L-Glutamate + 3-Methyl-2-oxobutanoate | cytosol | 2.6.1.42 | LR134375_1_1157 | -
L-Leucine:2-oxoglutarate aminotransferase | 2-Oxoglutarate + L-Leucine <=> L-Glutamate + 4MOP | cytosol | 2.6.1.42 | LR134375_1_1157 | -
L-Isoleucine:2-oxoglutarate aminotransferase | 2-Oxoglutarate + L-Isoleucine <=> L-Glutamate + 3MOP | cytosol | 2.6.1.42 | LR134375_1_1157 | -
(R)-2,3-Dihydroxy-3-methylbutanoate:NADP+ oxidoreductase (isomerizing) | NADP + 2,3-Dihydroxy-isovalerate <=> H+ + NADPH + 2-Oxo-3-hydroxyisovalerate | cytosol | 1.1.1.86 | LR134375_1_1484 | -
(S)-2-Acetolactate methylmutase | (2S)-2-hydroxy-2-methyl-3-oxobutanoate <=> 2-Oxo-3-hydroxyisovalerate | cytosol | 1.1.1.86 | LR134375_1_1484 | -
pyruvate:2-oxobutanoate acetaldehydetransferase (decarboxylating) | H+ + Pyruvate + 2-Oxobutyrate => CO2 + 2-Aceto-2-hydroxybutanoate | cytosol | 2.2.1.6 | LR134375_1_1487 or LR134375_1_481 or LR134375_1_953 | -
(S)-2-Aceto-2-hydroxybutanoate:NADP+ oxidoreductase (isomerizing) | 2-Aceto-2-hydroxybutanoate <=> (R)-3-Hydroxy-3-methyl-2-oxopentanoate | cytosol | 1.1.1.86 | LR134375_1_1484 | -
(R)-2,3-Dihydroxy-3-methylpentanoate:NADP+ oxidoreductase (isomerizing) | NADP + 2,3-Dihydroxy-3-methylvalerate <=> H+ + NADPH + (R)-3-Hydroxy-3-methyl-2-oxopentanoate | cytosol | 1.1.1.86 | LR134375_1_1484 | -
ketol-acid reductoisomerase (2-Acetolactate) | H+ + NADPH + 2-Aceto-2-hydroxybutanoate <=> NADP + 2,3-Dihydroxy-3-methylvalerate | cytosol | 1.1.1.86 | LR134375_1_1484 | -
(R)-2,3-Dihydroxy-3-methylpentanoate hydro-lyase | 2,3-Dihydroxy-3-methylvalerate => H2O + 3MOP | cytosol | 4.2.1.9 | LR134375_1_1489 | -
dihydroxy-acid dehydratase (2,3-dihydroxy-3-methylpentanoate) | 2,3-Dihydroxy-3-methylvalerate => H2O + (R)-2-Oxo-3-methylpentanoate | cytosol | 4.2.1.9 | LR134375_1_1489 | -
pyruvate:pyruvate acetaldehydetransferase (decarboxylating) | H+ + 2 Pyruvate => CO2 + (2S)-2-hydroxy-2-methyl-3-oxobutanoate | cytosol | 2.2.1.6 | LR134375_1_1487 or LR134375_1_481 or LR134375_1_953 | -
(R)-2,3-Dihydroxy-3-methylbutanoate:NADP+ oxidoreductase (isomerizing) | NADP + (2R)-2,3-dihydroxy-3-methylbutanoate <=> H+ + NADPH + (2S)-2-hydroxy-2-methyl-3-oxobutanoate | cytosol | 1.1.1.86 | LR134375_1_1484 | -
(S)-2-Acetolactate pyruvate-lyase (carboxylating) | TPP + (2S)-2-hydroxy-2-methyl-3-oxobutanoate <=> Pyruvate + 2-Hydroxyethyl-ThPP | cytosol | 2.2.1.6 | LR134375_1_1487 or LR134375_1_481 or LR134375_1_953 | -
(R)-2,3-Dihydroxy-3-methylbutanoate hydro-lyase | (2R)-2,3-dihydroxy-3-methylbutanoate => H2O + 3-Methyl-2-oxobutanoate | cytosol | 4.2.1.9 | LR134375_1_1489 | -

Genes: LR134375_1_1487, LR134375_1_481, LR134375_1_953, LR134375_1_1150, LR134375_1_366, LR134375_1_607, LR134375_1_1157, LR134375_1_1489, LR134375_1_1484